GCA_003269275.1 (dienerlab/2026_strain_course): guanosine ribonucleotides de novo biosynthesis
Organism: an organism or community that the file does not name
19 reactions and 6 genes.

reaction | equation | compartment | EC | gene rule | PMID
rxn00107_c0: ATP:2'-deoxy-5-hydroxymethylcytidine-5'-diphosphate phosphotransferase | ATP + 2'-Deoxy-5-hydroxymethylcytidine-5'-diphosphate <=> ADP + 2'-Deoxy-5-hydroxymethylcytidine-5'-triphosphate | cytosol | 2.7.4.6 | QLTS01000001_1_569 | -
rxn00117_c0: ATP:UDP phosphotransferase | ATP + UDP <=> ADP + UTP | cytosol | 2.7.4.6 | QLTS01000001_1_569 | -
rxn00237_c0: ATP:GDP phosphotransferase | ATP + GDP <=> ADP + GTP | cytosol | 2.7.4.6 | QLTS01000001_1_569 | -
rxn00238_c0: ATP:nucleoside-diphosphate phosphotransferase | ATP + NDP <=> ADP + NTP | cytosol | 2.7.4.6 | QLTS01000001_1_569 | -
rxn00409_c0: ATP:CDP phosphotransferase | ATP + CDP <=> ADP + CTP | cytosol | 2.7.4.6 | QLTS01000001_1_569 | -
rxn00515_c0: ATP:IDP phosphotransferase | ATP + IDP <=> ADP + ITP | cytosol | 2.7.4.6 | QLTS01000001_1_569 | -
rxn00834_c0: IMP:NAD+ oxidoreductase | H2O + NAD + IMP <=> H+ + NADH + XMP | cytosol | 1.1.1.205 | QLTS01000001_1_120 or QLTS01000001_1_607 | -
rxn00916_c0: Xanthosine-5'-phosphate:ammonia ligase (AMP-forming) | NH3 + ATP + XMP => PPi + 3 H+ + AMP + GMP | cytosol | 6.3.5.2 | QLTS01000003_1_101 or QLTS01000009_1_39 | -
rxn00239_c0: ATP:GMP phosphotransferase | H+ + ATP + GMP <=> ADP + GDP | cytosol | 2.7.4.8 | QLTS01000001_1_168 | -
rxn00917_c0: Xanthosine-5'-phosphate:L-glutamine amido-ligase (AMP-forming) | H2O + ATP + L-Glutamine + XMP => PPi + 3 H+ + AMP + L-Glutamate + GMP | cytosol | 6.3.5.2 | QLTS01000003_1_101 or QLTS01000009_1_39 | -
rxn00839_c0: ATP:dADP phosphotransferase | ATP + dADP <=> ADP + dATP | cytosol | 2.7.4.6 | QLTS01000001_1_569 | -
rxn01509_c0: ATP:(d)GMP phosphotransferase | H+ + ATP + dGMP <=> ADP + dGDP | cytosol | 2.7.4.8 | QLTS01000001_1_168 | -
rxn01353_c0: ATP:dGDP phosphotransferase | ATP + dGDP <=> ADP + dGTP | cytosol | 2.7.4.6 | QLTS01000001_1_569 | -
rxn01512_c0: ATP:dTDP phosphotransferase | ATP + dTDP <=> ADP + TTP | cytosol | 2.7.4.6 | QLTS01000001_1_569 | -
rxn01673_c0: ATP:dCDP phosphotransferase | ATP + dCDP <=> ADP + dCTP | cytosol | 2.7.4.6 | QLTS01000001_1_569 | -
rxn01678_c0: ATP:dUDP phosphotransferase | ATP + dUDP <=> ADP + dUTP | cytosol | 2.7.4.6 | QLTS01000001_1_569 | -
rxn02517_c0: ATP:dIDP phosphotransferase | ATP + dIDP <=> ADP + dITP | cytosol | 2.7.4.6 | QLTS01000001_1_569 | -
rxn11768_c0: 6-thioinosine 5'-monophosphate:NAD+ oxidoreductase | H2O + NAD + 6-Thioinosine 5'-monophosphate <=> H+ + NADH + 6-Thioxanthine 5'-monophosphate | cytosol | 1.1.1.205 | QLTS01000001_1_120 or QLTS01000001_1_607 | -
rxn11772_c0: 6-thioxanthine 5'-monophosphate:L-glutamine amido-ligase (AMP-forming) | H2O + ATP + L-Glutamine + 6-Thioxanthine 5'-monophosphate => PPi + 3 H+ + AMP + L-Glutamate + 6-Thioguanosine monophosphate | cytosol | 6.3.5.2 | QLTS01000003_1_101 or QLTS01000009_1_39 | -

Genes: QLTS01000001_1_569, QLTS01000001_1_168, QLTS01000001_1_120, QLTS01000001_1_607, QLTS01000003_1_101, QLTS01000009_1_39